Glutathione metabolism - Bacillus sp. CRB-7
KEGG pathway bcrb00480
Organism: Bacillus sp. CRB-7
The steps and any description are KEGG's general ones. This genome's genes are matched to them by orthology.
Only part of this genome's gene assignments is listed here.
Class: Metabolism > Metabolism of other amino acids

## Reactions
Glutathione => Glutathione disulfide. Hydrogen peroxide + 2 Glutathione <=> Glutathione disulfide + 2 H2O (R00274, EC 1.11.1.9). Catalysed by glutathione peroxidase: bsaA (K8M08_03575).
Cys-Gly => Glycine + L-Cysteine. Cys-Gly + H2O <=> L-Cysteine + Glycine (R00899, EC 3.4.11.1, 3.4.13.-). Catalysed by leucyl aminopeptidase: pepA (K8M08_16345); dipeptidase D: pepD (K8M08_01945).
R-S-Cysteinylglycine => S-Substituted L-cysteine + Glycine. R-S-Cysteinylglycine + H2O <=> S-Substituted L-cysteine + Glycine (R04951, EC 3.4.11.1, 3.4.13.-). Catalysed by leucyl aminopeptidase: pepA; dipeptidase D: pepD.
NADP+ => NADPH. 6-Phospho-D-gluconate + NADP+ <=> D-Ribulose 5-phosphate + CO2 + NADPH + H+ (R01528, EC 1.1.1.44). Catalysed by 6-phosphogluconate dehydrogenase: gndA (K8M08_12680), gnd (K8M08_24440).
